Cardiolipin Biosynthesis CL(18:1(11Z)/20:4(5Z,8Z,11Z,14Z)/22:6(4Z,7Z,10Z,13Z,16Z,19Z)/20:4(5Z,8Z,11Z,14Z)) (SMP0094225, PW095246)

Organism: Rattus norvegicus
Category: Metabolic

Description
Cardiolipin (CL) is an important component of the inner mitochondrial membrane where it constitutes about 20% of the total lipid composition. It is essential for the optimal function of numerous enzymes that are involved in mitochondrial energy metabolism (Wikipedia). Cardiolipin biosynthesis occurs mainly in the mitochondria, but there also exists an alternative synthesis route for CDP-diacylglycerol that takes place in the endoplasmic reticulum. This second route may supplement this pathway. All membrane-localized enzymes are coloured dark green in the image. First, dihydroxyacetone phosphate (or glycerone phosphate) from glycolysis is used by the cytosolic enzyme glycerol-3-phosphate dehydrogenase [NAD(+)] to synthesize sn-glycerol 3-phosphate. Second, the mitochondrial outer membrane enzyme glycerol-3-phosphate acyltransferase esterifies an acyl-group to the sn-1 position of sn-glycerol 3-phosphate to form 1-acyl-sn-glycerol 3-phosphate (lysophosphatidic acid or LPA). Third, the enzyme 1-acyl-sn-glycerol-3-phosphate acyltransferase converts LPA into phosphatidic acid (PA or 1,2-diacyl-sn-glycerol 3-phosphate) by esterifying an acyl-group to the sn-2 position of the glycerol backbone. PA is then transferred to the inner mitochondrial membrane to continue cardiolipin synthesis. Fourth, magnesium-dependent phosphatidate cytidylyltransferase catalyzes the conversion of PA into CDP-diacylglycerol. Fifth, CDP-diacylglycerol--glycerol-3-phosphate 3-phosphatidyltransferase synthesizes phosphatidylglycerophosphate (PGP). Sixth, phosphatidylglycerophosphatase and protein-tyrosine phosphatase dephosphorylates PGP to form phosphatidylglycerol (PG). Last, cardiolipin synthase catalyzes the synthesis of cardiolipin by transferring a phosphatidyl group from a second CDP-diacylglycerol to PG. It requires a divalent metal cation cofactor.

Steps
1. NADH + Dihydroxyacetone phosphate + Hydrogen Ion => NAD + Glycerol 3-phosphate; catalyst: Glycerol-3-phosphate dehydrogenase [NAD(+)], cytoplasmic (Gpd1l)
2. Glycerol 3-phosphate + cis-Vaccenoyl-CoA => Coenzyme A + LPA(18:1(11Z)/0:0); catalyst: Glycerol-3-phosphate acyltransferase 2, mitochondrial (Gpat2)
3. Arachidonyl-CoA + LPA(18:1(11Z)/0:0) => Coenzyme A + PA(18:1(11Z)/20:4(5Z,8Z,11Z,14Z)); catalyst: 1-acylglycerol-3-phosphate O-acyltransferase 1
4. Transport: PA(18:1(11Z)/20:4(5Z,8Z,11Z,14Z)) [Mitochondrial Outer Membrane] => PA(18:1(11Z)/20:4(5Z,8Z,11Z,14Z)) [Mitochondrial Inner Membrane]
5. Cytidine triphosphate + PA(18:1(11Z)/20:4(5Z,8Z,11Z,14Z)) => CDP-DG(18:1(11Z)/20:4(5Z,8Z,11Z,14Z)) + Pyrophosphate; catalyst: Phosphatidate cytidylyltransferase (Cds2); EC 2.7.7.41
6. CDP-DG(18:1(11Z)/20:4(5Z,8Z,11Z,14Z)) + Glycerol 3-phosphate => Cytidine monophosphate + PGP(18:1(11Z)/20:4(5Z,8Z,11Z,14Z)); catalyst: CDP-diacylglycerol--glycerol-3-phosphate 3-phosphatidyltransferase (Pgs1); EC 2.7.8.5
7. Water + PGP(18:1(11Z)/20:4(5Z,8Z,11Z,14Z)) => PG(18:1(11Z)/20:4(5Z,8Z,11Z,14Z)) + Phosphate; catalyst: Phosphatidylglycerophosphatase and protein-tyrosine phosphatase 1 (Ptpmt1)
8. PG(18:1(11Z)/20:4(5Z,8Z,11Z,14Z)) + CDP-DG(22:6(4Z,7Z,10Z,13Z,16Z,19Z)/20:4(5Z,8Z,11Z,14Z)) => Cytidine monophosphate + CL(18:1(11Z)/20:4(5Z,8Z,11Z,14Z)/22:6(4Z,7Z,10Z,13Z,16Z,19Z)/20:4(5Z,8Z,11Z,14Z)); catalyst: Cardiolipin synthase (CMP-forming) (Crls1)

Linked pathways
Glycolysis via Dihydroxyacetone phosphate

Proteins
Phosphatidate cytidylyltransferase (Cds2, G3V8W2); Phosphatidylglycerophosphatase and protein-tyrosine phosphatase 1 (Ptpmt1, G3V7B6); CDP-diacylglycerol--glycerol-3-phosphate 3-phosphatidyltransferase (Pgs1, D4A5W8); Cardiolipin synthase (CMP-forming) (Crls1, Q5U2V5); Glycerol-3-phosphate dehydrogenase [NAD(+)] (Gpd1l, D3ZAP9); Glycerol-3-phosphate acyltransferase 2, mitochondrial (Gpat2, D3ZI76); 1-acylglycerol-3-phosphate O-acyltransferase 1

Metabolites
Arachidonyl-CoA; CDP-DG(18:1(11Z)/20:4(5Z,8Z,11Z,14Z)); CDP-DG(22:6(4Z,7Z,10Z,13Z,16Z,19Z)/20:4(5Z,8Z,11Z,14Z)); CL(18:1(11Z)/20:4(5Z,8Z,11Z,14Z)/22:6(4Z,7Z,10Z,13Z,16Z,19Z)/20:4(5Z,8Z,11Z,14Z)); Coenzyme A; Cytidine monophosphate; Cytidine triphosphate; Dihydroxyacetone phosphate; Glycerol 3-phosphate; Hydrogen Ion; LPA(18:1(11Z)/0:0); NAD; NADH; PA(18:1(11Z)/20:4(5Z,8Z,11Z,14Z)); PG(18:1(11Z)/20:4(5Z,8Z,11Z,14Z)); PGP(18:1(11Z)/20:4(5Z,8Z,11Z,14Z)); Phosphate; Pyrophosphate; Water; cis-Vaccenoyl-CoA